One subsystem of Automatically generated model for Zebrafish-Skin-het - Zebrafish-Skin-het (SimonLammmm/ad-pd-retinoid), a genome-scale metabolic model of an organism or community that the file does not name: 10 reactions.
The model file names no subsystems; reactions are grouped by the subsystem or pathway that their identifiers have in BiGG, VMH, KEGG or MetaCyc, so a group may be only a fragment of its pathway.

1. trans-Dodec-2-enoyl-CoA reductase [mitochondrial inner membrane], EC 1.3.1.38
   NADP+ + Dodecanoyl-CoA (n-C12:0CoA) => NADPH + H+ + Trans-Dodec-2-enoyl-CoA  (mitochondrial matrix)

2. (S)-3-Hydroxydodecanoyl-CoA hydro-lyase [mitochondria], EC 4.2.1.17
   (S)-3-Hydroxydodecanoyl-CoA <=> H2O + Trans-Dodec-2-enoyl-CoA  (mitochondrial matrix)

3. (S)-3-Hydroxytetradecanoyl-CoA:NAD+ oxidoreductase [mitochondria], EC 1.1.1.35, 1.1.1.211
   NAD+ + (S)-3-Hydroxytetradecanoyl-CoA <=> NADH + 3-Oxotetradecanoyl-CoA  (mitochondrial matrix)

4. (S)-3-hydroxydodecanoyl-CoA:NAD+ oxidoreductase [mitochondria], EC 1.1.1.35, 1.1.1.211
   NAD+ + (S)-3-Hydroxydodecanoyl-CoA <=> NADH + H+ + 3-Oxododecanoyl-CoA  (mitochondrial matrix)

5. (S)-hydroxydecanoyl-CoA:NAD+ oxidoreductase [mitochondria], EC 1.1.1.35, 1.1.1.211
   NAD+ + (S)-3-Hydroxydecanoyl-CoA <=> NADH + H+ + 3-Oxodecanoyl-CoA  (mitochondrial matrix)

6. (S)-Hydroxydecanoyl-CoA hydro-lyase [mitochondria], EC 4.2.1.17
   (S)-3-Hydroxydecanoyl-CoA <=> H2O + Trans-Dec-2-enoyl-CoA  (mitochondrial matrix)

7. trans-Dec-2-enoyl-CoA reductase [mitochondrial inner membrane], EC 1.3.1.38
   NADPH + H+ + Trans-Dec-2-enoyl-CoA => NADP+ + Decanoyl-CoA (n-C10:0CoA)  (mitochondrial matrix)

8. acyl-CoA thioesterase family protein [cytosol], EC 3.1.2.2
   H2O [cytoplasm] + Lnlncacoa c [membrane] => CoA [cytoplasm] + Linolenate [membrane]

9. production of propionylcarnitine [cytosol]
   Propanoyl-CoA + L-Carnitine => CoA + propionyl-carnitine  (cytoplasm)

10. Beta oxidation of fatty acid [mitochondrial outer membrane], EC 6.2.1.3
   5 H2O [mitochondrial matrix] + 5 NAD+ [mitochondrial matrix] + 5 CoA [mitochondrial matrix] + 2 FAD [mitochondrial matrix] + Lnlncacoa c [membrane] => 5 NADH [mitochondrial matrix] + 5 Acetyl-CoA [mitochondrial matrix] + 5 H+ [mitochondrial matrix] + 2 FADH2 [mitochondrial matrix] + Octanoyl-CoA (n-C8:0CoA) [mitochondrial matrix]

Subsystem: Fatty acid oxidation